(aminomethyl)phosphonate degradation in an organism or community that the file does not name
Subsystem of filtered-Reactions.tbl (DriesClose/Validation-PaRMMoSaHN), a genome-scale metabolic model of an organism or community that the file does not name. It holds 6 reactions and 5 genes.

1. diphosphate phosphohydrolase (rxn00001_c0), EC 3.6.1.1
   H2O + PPi -> 2 Phosphate + H+  (cytosol)
   Genes: MAHDIM_10275
   KEGG R00004; MetaNetX MNXR100808

2. Triphosphate phosphohydrolase (rxn00106_c0), EC 3.6.1.1
   H2O + Triphosphate -> PPi + Phosphate + H+  (cytosol)
   Genes: MAHDIM_10275
   KEGG R00138; MetaNetX MNXR103069

3. AMP:diphosphate phospho-D-ribosyltransferase (rxn00139_c0), EC 2.4.2.7
   PRPP + Adenine -> PPi + H+ + AMP  (cytosol)
   Genes: MAHDIM_00525 or MAHDIM_03675 or MAHDIM_08255
   KEGG R00190; MetaNetX MNXR95482

4. GMP:diphosphate 5-phospho-alpha-D-ribosyltransferase (rxn00915_c0), EC 2.4.2.7
   PRPP + Guanine -> PPi + H+ + GMP  (cytosol)
   Genes: MAHDIM_00525 or MAHDIM_03675 or MAHDIM_06525 or MAHDIM_08255
   KEGG R01229; MetaNetX MNXR100409

5. 1-(5'-Phosphoribosyl)-5-amino-4-imidazolecarboxamide:pyrophosphate phosphoribosyltransferase (rxn03039_c0), EC 2.4.2.7
   PRPP + 5-Amino-4-imidazolecarboxyamide -> PPi + H+ + AICAR  (cytosol)
   Genes: MAHDIM_03675
   KEGG R04378; MetaNetX MNXR95483

6. adenine phosphoribosyltransferase (rxn12778_c0), EC 2.4.2.7
   PPi + H+ + AICAR <-> PRPP + C04051  (cytosol)
   Genes: MAHDIM_03675
   KEGG R04378; MetaNetX MNXR95483

Genes: MAHDIM_10275, MAHDIM_00525, MAHDIM_03675, MAHDIM_08255, MAHDIM_06525